Arginine and proline metabolism in Homo sapiens
Subsystem of blankName (saracardoso/Metabolic_Models), a genome-scale metabolic model of Homo sapiens. It holds 65 reactions and 53 genes.

reaction | equation | compartment | EC | gene rule | PMID
MAR03809 | citrulline + H+ + Pi => carbamoyl-phosphate + ornithine | mitochondria | 2.1.3.3 | OTC | 12788037, 893420 Closed in the default model.
MAR03807 | AKG + ornithine <=> glutamate + L-glutamate 5-semialdehyde | mitochondria | 2.6.1.13 | OAT | 11465067, 3816496, 6819292
MAR03806 | glutamate + 2 H+ + NADH => H2O + L-glutamate 5-semialdehyde + NAD+ | mitochondria | 1.5.1.12 | ALDH4A1 | 1286669, 2211729 Closed in the default model.
MAR03895 | ATP + glutamate => ADP + glutamyl-5-phosphate | mitochondria | 2.7.2.11 | ALDH18A1 | 10736367, 8761662
MAR03897 | glutamyl-5-phosphate + H+ + NADPH => L-glutamate 5-semialdehyde + NADP+ + Pi | mitochondria | 1.2.1.41 | ALDH18A1 | 10736367, 8761662
MAR08416 | acetyl-CoA + glutamate => CoA + H+ + N-acetyl-L-glutamate | mitochondria | - | NAGS | - Closed in the default model.
MAR03816 | arginine + H2O => ornithine + urea | cytosol | 3.5.3.1 | ARG2 or ARG1 | 12055339, 3583682, 743206, 9144563 Closed in the default model.
MAR04212 | H+ + ornithine => CO2 + putrescine | cytosol | 4.1.1.17 | ODC1 | 10623504, 15670771, 6853503, 8608396
MAR04075 | putrescine + S-adenosylmethioninamine => 5-methylthioadenosine + H+ + spermidine | cytosol | 2.5.1.16 | SRM | 2730590, 3109311
MAR05384 | 5-methylthioadenosine + Pi => adenine + methylthioribose-1p | cytosol | 2.4.2.28 | MTAP | 1903946, 415762, 5378381, 7732755
MAR04077 | S-adenosylmethioninamine + spermidine => 5-methylthioadenosine + H+ + spermine | cytosol | 2.5.1.16, 2.5.1.22 | SMS or SRM | 2730590, 3109311
MAR06938 | CoA + H+ + N1-acetylspermidine <=> acetyl-CoA + spermidine | cytosol | 2.3.1.57 | SAT1 or SAT2 | 10978316
MAR06940 | CoA + H+ + N8-acetylspermidine <=> acetyl-CoA + spermidine | cytosol | - | - | -
MAR08603 | acetyl-CoA + putrescine => CoA + H+ + N-acetylputrescine | cytosol | 2.3.1.57 | SAT1 or SAT2 | -
MAR08604 | H2O + N-acetylputrescine + O2 => H+ + H2O2 + N4-acetylaminobutanal + NH3 | cytosol | 1.4.3.4 | AOC1 or MAOB or AOC3 or AOC2 or MAOA | -
MAR08605 | H2O + N4-acetylaminobutanal + NAD+ => 4-acetamidobutanoate + 2 H+ + NADH | cytosol | 1.2.1.3 | ALDH3A2 or ALDH2 or ALDH1B1 or ALDH9A1 or ALDH7A1 | -
MAR06965 | dehydrospermidine + H+ + NADH <=> NAD+ + spermidine | cytosol | 2.5.1.46 | DHPS | 9188485, 9188485, 9188485, 9188485
MAR08606 | H2O + O2 + putrescine => 4-aminobutanal + H+ + H2O2 + NH3 | cytosol | 1.4.3.22 | AOC1 or AOC2 | - Closed in the default model.
MAR08425 | H2O + N-acetylornithine <=> acetate + ornithine | cytosol | 3.5.1.14 | ABHD14A-ACY1 or ACY1 | -
MAR03832 | arginine + H2O => citrulline + H+ + NH3 | cytosol | 3.5.3.6 | - | - Closed in the default model.
MAR03956 | CO2 + H2O => H+ + HCO3- | mitochondria | 4.2.1.1 | CA5B or CA5A | -
MAR04073 | H+ + SAM => CO2 + S-adenosylmethioninamine | cytosol | 4.1.1.50 | AMD1 | 1764068
MAR04190 | arginine + H+ + NADPH + O2 => H2O + N-(omega)-hydroxyarginine + NADP+ | cytosol | 1.14.13.39 | NOS2 or NOS1 or NOS3 | 11125020, 7515853 Closed in the default model.
MAR03993 | 2 N-(omega)-hydroxyarginine + NADPH + 2 O2 => 2 citrulline + H+ + 2 H2O + NADP+ + 2 NO | cytosol | 1.14.13.39 | NOS2 or NOS1 or NOS3 | - Closed in the default model.
MAR04191 | arginine + H+ => agmatine + CO2 | mitochondria | 4.1.1.19 | AZIN2 | 10800966, 14738999 Closed in the default model.
MAR04424 | agmatine + H2O => putrescine + urea | mitochondria | 3.5.3.11 | AGMAT | 11804860, 14648699
MAR04422 | H+ + ornithine => CO2 + putrescine | extracellular | 4.1.1.17 | ODC1 | 10623504, 15670771, 6853503, 8608396
MAR04423 | H2O + O2 + putrescine => 4-aminobutanal + H+ + H2O2 + NH3 | extracellular | 1.4.3.10, 1.4.3.6 | AOC1 or AOC3 or AOC2 | 12072962, 15795708, 17006978, 6403048
MAR04583 | creatine + H+ + SAH <=> guanidinoacetate + SAM | cytosol | 2.1.1.2 | GAMT | 11165387, 12969151, 13192118, 15465786, 8547310
MAR06932 | H2O + O2 + spermine => H+ + H2O2 + NH3 + spermine monoaldehyde | extracellular | 1.4.3.6, 1.4.3.21, 1.4.3.22 | AOC1 or AOC3 or AOC2 | 7040832, 10047787 Closed in the default model.
MAR06935 | H2O + O2 + spermine monoaldehyde => H+ + H2O2 + NH3 + spermine dialdehyde | extracellular | 1.4.3.6, 1.4.3.21, 1.4.3.22 | AOC1 or AOC3 or AOC2 | 10047787, 7040832 Closed in the default model.
MAR06942 | H2O + O2 + spermidine => H+ + H2O2 + NH3 + spermidine monoaldehyde 1 | extracellular | 1.4.3.6, 1.4.3.21, 1.4.3.22 | AOC1 or AOC3 or AOC2 | 10047787, 7040832 Closed in the default model.
MAR06948 | H2O + O2 + spermidine monoaldehyde 1 => H+ + H2O2 + NH3 + spermidine dialdehyde | extracellular | 1.4.3.6, 1.4.3.21, 1.4.3.22 | AOC1 or AOC3 or AOC2 | 7040832, 10047787 Closed in the default model.
MAR06945 | H2O + O2 + spermidine => H+ + H2O2 + NH3 + spermidine monoaldehyde 2 | extracellular | 1.4.3.6, 1.4.3.21, 1.4.3.22 | AOC1 or AOC3 or AOC2 | 7040832, 10047787 Closed in the default model.
MAR06951 | H2O + O2 + spermidine monoaldehyde 2 => H+ + H2O2 + NH3 + spermidine dialdehyde | extracellular | 1.4.3.6, 1.4.3.21, 1.4.3.22 | AOC1 or AOC3 or AOC2 | 10047787, 7040832 Closed in the default model.
MAR06966 | 1,3-diaminopropane + 1-pyrroline <=> dehydrospermidine | cytosol | 2.5.1.46 | DHPS | 9188485, 9188485, 9188485, 9188485
MAR08426 | arginine + H2O => ornithine + urea | mitochondria | 3.5.3.1 | ARG2 or ARG1 | - Closed in the default model.
MAR08427 | ADP + creatine-phosphate + H+ => ATP + creatine | mitochondria | 2.7.3.2 | CKM or CKMT2 or CKB or CKMT1A or CKMT1B | - Closed in the default model.
MAR08431 | creatine-phosphate => creatinine + Pi | cytosol | - | - | -
MAR08432 | FAD + sarcosine + THF => 5,10-methylene-THF + FADH2 + glycine | mitochondria | 1.5.8.3 | SARDH | - Closed in the default model.
MAR00251: 2, 3-Diketo-5-Methylthio-1-Phosphopentane Degradation Reaction | 2,3-diketo-5-methylthiopentyl-1-phosphate + H2O + O2 => 4-methylthio-2-oxobutanoic acid + formate + 2 H+ + Pi | cytosol | - | - | 2543672 Closed in the default model.
MAR08607 | 4-methylthio-2-oxobutanoic acid + glutamine + 2 H+ => glutamate + methionine | cytosol | - | - | - Closed in the default model.
MAR02023: L-Arginine, NADPH:Oxygen Oxidoreductase (Nitric-Oxide-Forming) | arginine + 2 NADPH + 2 O2 => citrulline + 2 H2O + 2 NADP+ + NO | cytosol | 1.14.13.39 | NOS2 or NOS1 or NOS3 | 11125020, 7515853
MAR03819 | 1-pyrroline-5-carboxylate + H+ + H2O => L-glutamate 5-semialdehyde | cytosol | 1.5.1.12 | ALDH4A1 | - Closed in the default model.
MAR03820 | 1-pyrroline-5-carboxylate + H+ + H2O => L-glutamate 5-semialdehyde | mitochondria | 1.5.1.12 | ALDH4A1 | 1286669, 2211729, 8621661 Closed in the default model.
MAR03833 | 1-pyrroline-5-carboxylate + 2 H+ + NADPH => NADP+ + proline | cytosol | 1.5.1.2 | PYCR3 or PYCR2 or PYCR1 or LEFTY1 | 12514185, 2722838, 3768405, 6250440
MAR04776 | AKG + O2 + proline => CO2 + succinate + trans-4-hydroxy-L-proline | cytosol | 1.14.11.2 | P4HA2 or P4HA1 or P4HA3 | - Closed in the default model.
MAR04778 | NAD+ + trans-4-hydroxy-L-proline => 2 H+ + L-1-pyrroline-3-hydroxy-5-carboxylate + NADH | cytosol | 1.5.1.2 | PYCR3 or PYCR2 or PYCR1 or LEFTY1 | 12514185, 3768405, 6250440, 675382
MAR04780 | NADP+ + trans-4-hydroxy-L-proline => 2 H+ + L-1-pyrroline-3-hydroxy-5-carboxylate + NADPH | cytosol | 1.5.1.2 | PYCR3 or PYCR2 or PYCR1 or LEFTY1 | 12514185, 3768405, 6250440, 675382
MAR08610 | FAD + proline => 1-pyrroline-5-carboxylate + FADH2 + H+ | cytosol | 1.5.99.8 | PRODH2 | -
MAR03835 | 1-pyrroline-5-carboxylate + 2 H+ + NADH => NAD+ + proline | cytosol | 1.5.1.2 | PYCR3 or PYCR2 or PYCR1 or LEFTY1 | 12376638, 12514185, 16730026, 3768405, 6250440, 9003320
MAR03837 | 1-pyrroline-5-carboxylate + 2 H+ + NADH => NAD+ + proline | mitochondria | 1.5.1.2 | PYCR3 or PYCR2 or PYCR1 or LEFTY1 | -
MAR03838 | 1-pyrroline-5-carboxylate + H+ + ubiquinol <=> proline + ubiquinone | mitochondria | 1.5.99.8 | PRODH or PRODH2 | 18506409
MAR04777 | AKG + O2 + proline => CO2 + succinate + trans-4-hydroxy-L-proline | mitochondria | 1.14.11.2 | P4HA2 or P4HA1 or P4HA3 | - Closed in the default model.
MAR04779 | NAD+ + trans-4-hydroxy-L-proline => 2 H+ + L-1-pyrroline-3-hydroxy-5-carboxylate + NADH | mitochondria | 1.5.1.2 | PYCR3 or PYCR2 or PYCR1 or LEFTY1 | 12514185, 3768405, 6250440, 675382
MAR04784 | 2 H2O + L-1-pyrroline-3-hydroxy-5-carboxylate + NAD+ => H+ + L-erythro-4-hydroxyglutamate + NADH | mitochondria | 1.5.1.12 | ALDH4A1 | 1286669, 15535970, 2211729
MAR04786 | AKG + L-erythro-4-hydroxyglutamate => 4-hydroxy-2-oxoglutarate + glutamate | mitochondria | 2.6.1.1, 2.6.1.23 | GOT1 or GOT2 | -
MAR04787 | 4-hydroxy-2-oxoglutarate => glyoxalate + pyruvate | mitochondria | 4.1.3.16 | HOGA1 | -
MAR08097 | 2 H+ + L-erythro-4-hydroxyglutamate + NADH => H2O + L-4-hydroxyglutamate semialdehyde + NAD+ | mitochondria | 1.5.1.12 | ALDH4A1 | - Closed in the default model.
MAR08098 | L-erythro-4-hydroxyglutamate + OAA => 4-hydroxy-2-oxoglutarate + aspartate | mitochondria | 2.6.1.21 | GOT2 | -
MAR04785 | 2 H2O + L-1-pyrroline-3-hydroxy-5-carboxylate + NADP+ => H+ + L-erythro-4-hydroxyglutamate + NADPH | mitochondria | 1.5.1.12 | ALDH4A1 | 1286669, 2211729 Closed in the default model.
MAR08096 | H+ + H2O + L-1-pyrroline-3-hydroxy-5-carboxylate => L-4-hydroxyglutamate semialdehyde | mitochondria | 1.5.1.12 | ALDH4A1 | - Closed in the default model.
MAR04781 | NADP+ + trans-4-hydroxy-L-proline => 2 H+ + L-1-pyrroline-3-hydroxy-5-carboxylate + NADPH | mitochondria | 1.5.1.2 | PYCR3 or PYCR2 or PYCR1 or LEFTY1 | 12514185, 3768405, 6250440, 675382
MAR08611 | FAD + proline => 1-pyrroline-5-carboxylate + FADH2 + H+ | mitochondria | 1.5.99.8 | PRODH or PRODH2 | - Closed in the default model.
MAR08609 | 1-pyrroline-5-carboxylate + 2 H+ + NADPH => NADP+ + proline | mitochondria | 1.5.1.2 | PYCR3 or PYCR2 or PYCR1 or LEFTY1 | -

Genes: ALDH4A1, OAT, OTC, ARG2, ARG1, PYCR3, PYCR2, PYCR1, LEFTY1, PRODH, PRODH2, ALDH18A1, CA5B, CA5A, NOS2, NOS1, NOS3, AMD1, SRM, SMS, AZIN2, ODC1, AOC1, AOC3, AOC2, AGMAT, GAMT, P4HA2, P4HA1, P4HA3, GOT1, GOT2, HOGA1, MTAP, SAT1, SAT2, DHPS, NAGS, ABHD14A-ACY1, ACY1, CKM, CKMT2, CKB, CKMT1A, CKMT1B, SARDH, MAOB, MAOA, ALDH3A2, ALDH2, ALDH1B1, ALDH9A1, ALDH7A1